One subsystem of AGORA2 Escherichia coli O104 H4 str LB226692, a genome-scale metabolic model of Escherichia coli O104 H4 str LB226692, version 2.01: 11 reactions and 12 genes.

1. Acetyl Coenzyme A C-Acetyltransferase, EC 2.3.1.9
   2 Acetyl-CoA <=> Acetoacetyl-CoA + CoA  (cytosol)
   Genes: (Escherichia_coli_O104_H4_str_LB226692__.RAST.CDS.3071 or Escherichia_coli_O104_H4_str_LB226692__.RAST.CDS.1304) or (Escherichia_coli_O104_H4_str_LB226692__.RAST.CDS.1304 or Escherichia_coli_O104_H4_str_LB226692__.RAST.CDS.3071 or Escherichia_coli_O104_H4_str_LB226692__.RAST.CDS.2553)

2. anthranilate synthase, EC 4.1.3.27
   chorismate + L-glutamine => anthranilate + L-glutamate + H+ + Pyruvate  (cytosol)
   Genes: 1040638.5.1466_2_5.peg or 1040638.5.1467_1.peg

3. anthranilate phosphoribosyltransferase, EC 2.4.2.18
   anthranilate + 5-Phospho-alpha-D-ribose 1-diphosphate => Diphosphate + N-(5-Phospho-D-ribosyl)anthranilate  (cytosol)
   Genes: 1040638.5.1466_2_5.peg

4. phosphoribosylanthranilate isomerase, EC 5.3.1.24
   N-(5-Phospho-D-ribosyl)anthranilate <=> 1-(2-Carboxyphenylamino)-1-deoxy-D-ribulose 5-phosphate  (cytosol)
   Genes: 1040638.5.1465_9_6.peg

5. indole-3-glycerol-phosphate synthase, EC 4.1.1.48
   1-(2-Carboxyphenylamino)-1-deoxy-D-ribulose 5-phosphate + H+ => C-(3-Indolyl)-glycerol 3-phosphate + CO2 + H2O  (cytosol)
   Genes: 1040638.5.1465_9_6.peg

6. tryptophan synthase (indoleglycerol phosphate), EC 4.2.1.20
   C-(3-Indolyl)-glycerol 3-phosphate + L-serine => Glyceraldehyde 3-phosphate + H2O + L-tryptophan  (cytosol)
   Genes: 1040638.5.1463_10.peg or 1040638.5.1464_11.peg

7. (1S,2R)-1-C-(indol-3-yl)glycerol 3-phosphate, EC 4.2.1.20
   C-(3-Indolyl)-glycerol 3-phosphate <=> Glyceraldehyde 3-phosphate + Indole  (cytosol)
   Genes: Escherichia_coli_O104_H4_str_LB226692__.RAST.CDS.4358 and Escherichia_coli_O104_H4_str_LB226692__.RAST.CDS.4359

8. tryptophan synthase (indole), EC 4.2.1.122, 4.2.1.20
   Indole + L-serine => H2O + L-tryptophan  (cytosol)
   Genes: Escherichia_coli_O104_H4_str_LB226692__.RAST.CDS.4359 and Escherichia_coli_O104_H4_str_LB226692__.RAST.CDS.4358

9. Tryptophan 2-monooxygenase, EC 1.13.12.3
   O2 + L-tryptophan => CO2 + H2O + Indole-3-acetamide  (cytosol)

10. Tryptophanase (L-tryptophan) irreversible
   H2O + L-tryptophan => Indole + Ammonium + Pyruvate  (cytosol)

11. anthranilate synthase 2, EC 4.1.3.27
   chorismate + Ammonium => anthranilate + H2O + H+ + Pyruvate  (cytosol)
   Genes: Escherichia_coli_O104_H4_str_LB226692__.RAST.CDS.4356 and Escherichia_coli_O104_H4_str_LB226692__.RAST.CDS.4355

Subsystem: Tryptophan metabolism